One subsystem of AGORA2 Salmonella enterica subsp enterica serovar Enteritidis str SE10, a genome-scale metabolic model of Salmonella enterica subsp enterica serovar Enteritidis str SE10, version 2.01: 203 reactions and 66 genes (part 2 of 2).

reaction | equation | compartment | EC | gene rule | PMID
anteisoheptadecanoyl-phosphatidylserine decarboxylase | H+ + Phosphatidylserine (14-methyl-hexadecanoyl, anteiso-C17) → CO2 + Phosphatidylethanolamine (14-methyl-hexadecanoyl, anteiso-C17) | cytosol | 4.1.1.65 | SEE10_RS41905 | -
isotetradecanoyl-glycerol-3-phosphate O-acyltransferase | Glycerol 3-phosphate + H+ + fa1coa,Iso-C14:0 CoA Isotetradecanoyl-CoA → 1-isotetradecanoyl-sn-glycerol 3-phosphate (12-methyl-tridecanoyl, iso-C14) + CoA | cytosol | 2.3.1.15 | (WP_001272784.1 or SEE10_RS34275) or (SEE10_RS31355 and SEE10_RS37045) | -
isotetradecanoyl-1-acylglycerol-3-phosphate O-acyltransferase | 1-isotetradecanoyl-sn-glycerol 3-phosphate (12-methyl-tridecanoyl, iso-C14) + fa1coa,Iso-C14:0 CoA Isotetradecanoyl-CoA → CoA + H+ + 1,2-diisotetradecanoyl-sn-glycerol 3-phosphate (12-methyl-tridecanoyl, iso-C14) | cytosol | 2.3.1.51 | WP_000965730.1 or SEE10_RS31190 | -
isotetradecanoyl-phosphatidate cytidylyltransferase | CTP + H+ + 1,2-diisotetradecanoyl-sn-glycerol 3-phosphate (12-methyl-tridecanoyl, iso-C14) → CDP-1,2-diisotetradecanoylglycerol (12-methyl-tridecanoyl, iso-C14) + Diphosphate | cytosol | 2.7.7.41 | WP_000922422.1 or SEE10_RS45945 | -
isotetradecanoyl-CDPdiacylglycerolsn-glycerol-3-phosphate 3-phosphatidyltransferase | CDP-1,2-diisotetradecanoylglycerol (12-methyl-tridecanoyl, iso-C14) + Glycerol 3-phosphate → CMP + H+ + Phosphatidylglycerophosphate (12-methyltridecanoyl, iso-C14) | cytosol | 2.7.8.5 | WP_001160192.1 or SEE10_RS40225 | -
isotetradecanoyl-Phosphatidylglycerophosphate phosphohydrolase | H2O + Phosphatidylglycerophosphate (12-methyltridecanoyl, iso-C14) → Phosphatidylglycerol (12-methyltridecanoyl, iso-C14) + phosphate | cytosol | 3.1.3.27 | (WP_000154063.1 or SEE10_RS38100) or (SEE10_RS46300 or WP_000948651.1) | -
isotetradecanoyl-CDPdiacylglycerol-serine O-phosphatidyltransferase | CDP-1,2-diisotetradecanoylglycerol (12-methyl-tridecanoyl, iso-C14) + L-serine → CMP + H+ + Phosphatidylserine (12-methyl-tridecanoyl, iso-C14) | cytosol | 2.7.8.8 | SEE10_RS45215 | -
isotetradecanoyl-phosphatidylserine decarboxylase | H+ + Phosphatidylserine (12-methyl-tridecanoyl, iso-C14) → CO2 + Phosphatidylethanolamine (12-methyl-tridecanoyl, iso-C14) | cytosol | 4.1.1.65 | SEE10_RS41905 | -
isopentadecanoyl-glycerol-3-phosphate O-acyltransferase | Glycerol 3-phosphate + H+ + fa3coa,Iso-C15:0 CoA Isopentadecanoyl-CoA → 1-isopentadecanoyl-sn-glycerol 3-phosphate (13-methyl-tetradecanoyl, iso-C15) + CoA | cytosol | 2.3.1.15 | (SEE10_RS34275 or WP_001272784.1) or (SEE10_RS37045 and SEE10_RS31355) | -
isopentadecanoyl-1-acylglycerol-3-phosphate O-acyltransferase | 1-isopentadecanoyl-sn-glycerol 3-phosphate (13-methyl-tetradecanoyl, iso-C15) + fa3coa,Iso-C15:0 CoA Isopentadecanoyl-CoA → CoA + H+ + 1,2-diisopentadecanoyl-sn-glycerol 3-phosphate (13-methyl-tetradecanoyl, iso-C15) | cytosol | 2.3.1.51 | SEE10_RS31190 or WP_000965730.1 | -
isopentadecanoyl-phosphatidate cytidylyltransferase | CTP + H+ + 1,2-diisopentadecanoyl-sn-glycerol 3-phosphate (13-methyl-tetradecanoyl, iso-C15) → CDP-1,2-diisopentadecanoylglycerol (13-methyl-tetradecanoyl, iso-C15) + Diphosphate | cytosol | 2.7.7.41 | WP_000922422.1 or SEE10_RS45945 | -
isopentadecanoyl-CDPdiacylglycerolsn-glycerol-3-phosphate 3-phosphatidyltransferase | CDP-1,2-diisopentadecanoylglycerol (13-methyl-tetradecanoyl, iso-C15) + Glycerol 3-phosphate → CMP + H+ + Phosphatidylglycerophosphate (13-methyltetradecanoyl, iso-C15) | cytosol | 2.7.8.5 | SEE10_RS40225 or WP_001160192.1 | -
isopentadecanoyl-Phosphatidylglycerophosphate phosphohydrolase | H2O + Phosphatidylglycerophosphate (13-methyltetradecanoyl, iso-C15) → Phosphatidylglycerol (13-methyltetradecanoyl, iso-C15) + phosphate | cytosol | 3.1.3.27 | (WP_000154063.1 or SEE10_RS38100) or (WP_000948651.1 or SEE10_RS46300) | -
isopentadecanoyl-CDPdiacylglycerol-serine O-phosphatidyltransferase | CDP-1,2-diisopentadecanoylglycerol (13-methyl-tetradecanoyl, iso-C15) + L-serine → CMP + H+ + Phosphatidylserine (13-methyl-tetradecanoyl, iso-C15) | cytosol | 2.7.8.8 | SEE10_RS45215 | -
isopentadecanoyl-phosphatidylserine decarboxylase | H+ + Phosphatidylserine (13-methyl-tetradecanoyl, iso-C15) → CO2 + Phosphatidylethanolamine (13-methyl-tetradecanoyl, iso-C15) | cytosol | 4.1.1.65 | SEE10_RS41905 | -
isohexadecanoyl-glycerol-3-phosphate O-acyltransferase | Glycerol 3-phosphate + H+ + fa6coa,Iso-C16:0 CoA Isohexadecanoyl-CoA → 1-isohexadecanoyl-sn-glycerol 3-phosphate (14-methyl-pentadecanoyl, iso-C16) + CoA | cytosol | 2.3.1.15 | (SEE10_RS34275 or WP_001272784.1) or (SEE10_RS37045 and SEE10_RS31355) | -
isohexadecanoyl-1-acylglycerol-3-phosphate O-acyltransferase | 1-isohexadecanoyl-sn-glycerol 3-phosphate (14-methyl-pentadecanoyl, iso-C16) + fa6coa,Iso-C16:0 CoA Isohexadecanoyl-CoA → CoA + H+ + 1,2-diisohexadecanoyl-sn-glycerol 3-phosphate (14-methyl-pentadecanoyl, iso-C16) | cytosol | 2.3.1.51 | SEE10_RS31190 or WP_000965730.1 | -
isohexadecanoyl-phosphatidate cytidylyltransferase | CTP + H+ + 1,2-diisohexadecanoyl-sn-glycerol 3-phosphate (14-methyl-pentadecanoyl, iso-C16) → CDP-1,2-diisohexadecanoylglycerol (14-methyl-pentadecanoyl, iso-C16) + Diphosphate | cytosol | 2.7.7.41 | SEE10_RS45945 or WP_000922422.1 | -
isohexadecanoyl-CDPdiacylglycerolsn-glycerol-3-phosphate 3-phosphatidyltransferase | CDP-1,2-diisohexadecanoylglycerol (14-methyl-pentadecanoyl, iso-C16) + Glycerol 3-phosphate → CMP + H+ + Phosphatidylglycerophosphate (14-methylpentadecanoyl, iso-C16) | cytosol | 2.7.8.5 | WP_001160192.1 or SEE10_RS40225 | -
isohexadecanoyl-Phosphatidylglycerophosphate phosphohydrolase | H2O + Phosphatidylglycerophosphate (14-methylpentadecanoyl, iso-C16) → Phosphatidylglycerol (14-methylpentadecanoyl, iso-C16) + phosphate | cytosol | 3.1.3.27 | (WP_000154063.1 or SEE10_RS38100) or (SEE10_RS46300 or WP_000948651.1) | -
isohexadecanoyl-CDPdiacylglycerol-serine O-phosphatidyltransferase | CDP-1,2-diisohexadecanoylglycerol (14-methyl-pentadecanoyl, iso-C16) + L-serine → CMP + H+ + Phosphatidylserine (14-methyl-pentadecanoyl, iso-C16) | cytosol | 2.7.8.8 | SEE10_RS45215 | -
isohexadecanoyl-phosphatidylserine decarboxylase | H+ + Phosphatidylserine (14-methyl-pentadecanoyl, iso-C16) → CO2 + Phosphatidylethanolamine (14-methyl-pentadecanoyl, iso-C16) | cytosol | 4.1.1.65 | SEE10_RS41905 | -
isoheptadecanoyl-glycerol-3-phosphate O-acyltransferase | Glycerol 3-phosphate + fa11coa, Iso-C17:0 CoA Isoheptadecanoyl-CoA → 1-isoheptadecanoyl-sn-glycerol 3-phosphate (15-methyl-hexadecanoyl, iso-C17) + CoA | cytosol | 2.3.1.15 | (WP_001272784.1 or SEE10_RS34275) or (SEE10_RS37045 and SEE10_RS31355) | -
isoheptadecanoyl-1-acylglycerol-3-phosphate O-acyltransferase | 1-isoheptadecanoyl-sn-glycerol 3-phosphate (15-methyl-hexadecanoyl, iso-C17) + fa11coa, Iso-C17:0 CoA Isoheptadecanoyl-CoA → CoA + 1,2-diisoheptadecanoyl-sn-glycerol 3-phosphate (15-methyl-hexadecanoyl, iso-C17) | cytosol | 2.3.1.51 | SEE10_RS31190 or WP_000965730.1 | -
isoheptadecanoyl-phosphatidate cytidylyltransferase | CTP + H+ + 1,2-diisoheptadecanoyl-sn-glycerol 3-phosphate (15-methyl-hexadecanoyl, iso-C17) → CDP-1,2-diisoheptadecanoylglycerol (15-methyl-hexadecanoyl, iso-C17) + Diphosphate | cytosol | 2.7.7.41 | WP_000922422.1 or SEE10_RS45945 | -
isoheptadecanoyl-CDPdiacylglycerolsn-glycerol-3-phosphate 3-phosphatidyltransferase | CDP-1,2-diisoheptadecanoylglycerol (15-methyl-hexadecanoyl, iso-C17) + Glycerol 3-phosphate → CMP + H+ + Phosphatidylglycerophosphate (15-methyl-hexadecanoyl, iso-C17) | cytosol | 2.7.8.5 | WP_001160192.1 or SEE10_RS40225 | -
isoheptadecanoyl-Phosphatidylglycerophosphate phosphohydrolase | H2O + Phosphatidylglycerophosphate (15-methyl-hexadecanoyl, iso-C17) → Phosphatidylglycerol (15-methyl-hexadecanoyl, iso-C17) + phosphate | cytosol | 3.1.3.27 | (SEE10_RS38100 or WP_000154063.1) or (SEE10_RS46300 or WP_000948651.1) | -
isoheptadecanoyl-CDPdiacylglycerol-serine O-phosphatidyltransferase | CDP-1,2-diisoheptadecanoylglycerol (15-methyl-hexadecanoyl, iso-C17) + L-serine → CMP + H+ + Phosphatidylserine (15-methyl-hexadecanoyl, iso-C17) | cytosol | 2.7.8.8 | SEE10_RS45215 | -
isoheptadecanoyl-phosphatidylserine decarboxylase | H+ + Phosphatidylserine (15-methyl-hexadecanoyl, iso-C17) → CO2 + Phosphatidylethanolamine (15-methyl-hexadecanoyl, iso-C17) | cytosol | 4.1.1.65 | SEE10_RS41905 | -
Glycerol-3-Phosphate Dehydrogenase (NAD) | Glycerol 3-phosphate + NAD+ ⇌ Dihydroxyacetone phosphate + H+ + NADH | cytosol | 1.1.1.94 | SEE10_RS42745 or SEE10_RS42745 | -
Alkaline Phosphatase | Dihydroxyacetone phosphate + H2O → glycerone + phosphate | cytosol | 3.1.3.1 | WP_000985570.1 or WP_000217902.1 | -
Acyl-CoA:glycerone-phosphate O-acyltransferase | Acyl coenzyme A + Dihydroxyacetone phosphate ⇌ 1-acylglycerone 3-phosphate(2-) + CoA + H+ | cytosol | - | SEE10_RS34435 or WP_001122767.1 | -
glycerol-3-phosphate dehydrogenase (NADP) | Glycerol 3-phosphate + NADP+ → Dihydroxyacetone phosphate + H+ + NADPH | cytosol | 1.1.1.94 | SEE10_RS42745 or SEE10_RS42745 | -
glycerol-3-phosphate dehydrogenase (ubiquinone-8) | Glycerol 3-phosphate + Ubiquinone-8 → Dihydroxyacetone phosphate + Ubiquinol-8 | cytosol | 1.1.99.5 | WP_000448179.1 | -
glycerol-3-phosphate dehydrogenase (menaquinone-8) | Glycerol 3-phosphate + Menaquinone 8 → Dihydroxyacetone phosphate + Menaquinol 8 | cytosol | 1.1.99.5 | SEE10_RS44720 or ((SEE10_RS44270 or WP_000667146.1) and SEE10_RS44275) | -
glycerol-3-phosphate dehydrogenase (demethylmenaquinone-8) | 2-Demethylmenaquinone 8 + Glycerol 3-phosphate → 2-Demethylmenaquinol 8 + Dihydroxyacetone phosphate | cytosol | 1.1.99.5 | SEE10_RS44720 or ((SEE10_RS44270 or WP_000667146.1) and SEE10_RS44275) | -
glycerol 3 phosphate dehydrogenase FAD irreversible | FAD + Glycerol 3-phosphate → Dihydroxyacetone phosphate + FADH2 | cytosol | - | (SEE10_RS44270 or WP_000667146.1) or SEE10_RS44720 or SEE10_RS44275 or WP_000448179.1 | -
Phosphatidylserine syntase (n-C14:0) | CDP-1,2-ditetradecanoylglycerol + L-serine → CMP + H+ + phosphatidylserine (ditetradecanoyl, n-C14:0) | cytosol | 2.7.8.8 | SEE10_RS45215 | -
Phosphatidylserine decarboxylase (n-C14:0) | H+ + phosphatidylserine (ditetradecanoyl, n-C14:0) → CO2 + phosphatidylethanolamine (ditetradecanoyl, n-C14:0) | cytosol | 4.1.1.65 | SEE10_RS41905 | -
N-Acyl-L-amino-acid amidohydrolase | N-Acyl-L-amino acid + H2O ⇌ R total + H+ + L-2-Amino acid | cytosol | - | WP_001277825.1 | -
6-carboxyhexanoate-CoA ligase | ATP + CoA + Pimelate → AMP + Pimeloyl-CoA + Diphosphate | cytosol | 6.2.1.14 | - | -
diacylglycerol kinase (n-C12:0) | 1,2-Diacyl-sn-glycerol (didodecanoyl, n-C12:0) + ATP → ADP + H+ + 1,2-didodecanoyl-sn-glycerol 3-phosphate | cytosol | 2.7.1.107 | SEE10_RS34270 or WP_000002900.1 | -
diacylglycerol kinase (n-C14:0) | 1,2-Diacyl-sn-glycerol (ditetradecanoyl, n-C14:0) + ATP → ADP + H+ + 1,2-ditetradecanoyl-sn-glycerol 3-phosphate | cytosol | 2.7.1.107 | SEE10_RS34270 or WP_000002900.1 | -
diacylglycerol kinase (n-C14:1) | 1,2-Diacyl-sn-glycerol (ditetradec-7-enoyl, n-C14:1) + ATP → ADP + H+ + 1,2-ditetradec-7-enoyl-sn-glycerol 3-phosphate | cytosol | 2.7.1.107 | WP_000002900.1 or SEE10_RS34270 | -
diacylglycerol kinase (n-C16:0) | 1,2-Diacyl-sn-glycerol (dihexadecanoyl, n-C16:0) + ATP → ADP + H+ + 1,2-dihexadecanoyl-sn-glycerol 3-phosphate | cytosol | 2.7.1.107 | WP_000002900.1 or SEE10_RS34270 | -
diacylglycerol kinase (n-C16:1) | 1,2-Diacyl-sn-glycerol (dihexadec-9-enoyl, n-C16:1) + ATP → ADP + H+ + 1,2-dihexadec-9-enoyl-sn-glycerol 3-phosphate | cytosol | 2.7.1.107 | SEE10_RS34270 or WP_000002900.1 | -
diacylglycerol kinase (n-C18:0) | 1,2-Diacyl-sn-glycerol (dioctadecanoyl, n-C18:0) + ATP → ADP + H+ + 1,2-dioctadecanoyl-sn-glycerol 3-phosphate | cytosol | 2.7.1.107 | SEE10_RS34270 or WP_000002900.1 | -
diacylglycerol kinase (n-C18:1) | 1,2-Diacyl-sn-glycerol (dioctadec-11-enoyl, n-C18:1) + ATP → ADP + H+ + 1,2-dioctadec-11-enoyl-sn-glycerol 3-phosphate | cytosol | 2.7.1.107 | WP_000002900.1 or SEE10_RS34270 | -
Ethanolamine-Phosphate Cytidylyltransferase | (2-Aminoethyl)phosphonate + CTP + H+ → CMP-2-aminoethylphosphonate + Diphosphate | cytosol | 2.7.7.14 | SEE10_RS32645 | -
Glycerophosphodiester Phosphodiesterase (Glycerophosphocholine) | sn-Glycero-3-phosphocholine + H2O → Choline + Glycerol 3-phosphate + H+ | cytosol | 3.1.4.2, 3.1.4.46 | (SEE10_RS44845 or WP_000858952.1 or WP_000073555.1) or SEE10_RS44285 | -
Choline dehydrogenase (NADP) | Choline + NADP+ ⇌ betaine aldehyde + H+ + NADPH | cytosol | - | WP_000645184.1 or SEE10_RS43860 or WP_001708525.1 or WP_000864924.1 or SEE10_RS37640 or SEE10_RS39975 | -
Phosphatidylcholine:Sterol O-Acyltransferase | cholesterol + Phosphatidylcholine → lysophosphatidylcholine + cholesterol ester | cytosol | 2.3.1.43 | SEE10_RS33885 or WP_000118943.1 | -
Lysolecithin 2,3-acylmutase | 2-Acyl-Sn-Glycero-3-Phosphocholine ⇌ lysophosphatidylcholine | cytosol | - | WP_000071169.1 or SEE10_RS30710 | -
anteisoheptadecanoyl-Diacylglycerol kinase | 1,2-Dianteisoheptadecanoyl-sn-glycerol + ATP → ADP + H+ + 1,2-dianteisoheptadecanoyl-sn-glycerol 3-phosphate (14-methyl-hexadecanoyl, anteiso-C17) | cytosol | 2.7.1.107 | SEE10_RS34270 or WP_000002900.1 | -
anteisopentadecanoyl-Diacylglycerol kinase | 1,2-Dianteisopentadecanoyl-sn-glycerol + ATP → ADP + H+ + 1,2-dianteisopentadecanoyl-sn-glycerol 3-phosphate (12-methyl-tetradecanoyl, anteiso-C15) | cytosol | 2.7.1.107 | SEE10_RS34270 or WP_000002900.1 | -
isoheptadecanoyl-Diacylglycerol kinase | 1,2-Diisoheptadecanoyl-sn-glycerol + ATP → ADP + H+ + 1,2-diisoheptadecanoyl-sn-glycerol 3-phosphate (15-methyl-hexadecanoyl, iso-C17) | cytosol | 2.7.1.107 | WP_000002900.1 or SEE10_RS34270 | -
isohexadecanoyl-Diacylglycerol kinase | 1,2-Diisohexadecanoyl-sn-glycerol + ATP → ADP + H+ + 1,2-diisohexadecanoyl-sn-glycerol 3-phosphate (14-methyl-pentadecanoyl, iso-C16) | cytosol | 2.7.1.107 | SEE10_RS34270 or WP_000002900.1 | -
isopentadecanoyl-Diacylglycerol kinase | 1,2-Diisopentadecanoyl-sn-glycerol + ATP → ADP + H+ + 1,2-diisopentadecanoyl-sn-glycerol 3-phosphate (13-methyl-tetradecanoyl, iso-C15) | cytosol | 2.7.1.107 | WP_000002900.1 or SEE10_RS34270 | -
isotetradecanoyl-Diacylglycerol kinase | 1,2-Diisotetradecanoyl-sn-glycerol + ATP → ADP + H+ + 1,2-diisotetradecanoyl-sn-glycerol 3-phosphate (12-methyl-tridecanoyl, iso-C14) | cytosol | 2.7.1.107 | WP_000002900.1 or SEE10_RS34270 | -
Lysophospholipase L1 (2-acylglycerophosphoethanolamine, n-C12:0) | 1-Acyl-sn-glycero-3-phosphoethanolamine (n-C12:0) + H2O → laurate + sn-Glycero-3-phosphoethanolamine + H+ | cytosol | 3.1.1.5 | WP_000487682.1 or SEE10_RS38660 | -
Glycerophosphodiester phosphodiesterase (Glycerophosphoethanolamine) | sn-Glycero-3-phosphoethanolamine + H2O → Ethanolamine + Glycerol 3-phosphate + H+ | cytosol | 3.1.4.46 | (WP_000073555.1 or WP_000858952.1 or SEE10_RS44845) or SEE10_RS44285 | -
Lysophospholipase L1 (2-acylglycerophosphoethanolamine, n-C14:0) | 1-Acyl-sn-glycero-3-phosphoethanolamine (n-C14:0) + H2O → sn-Glycero-3-phosphoethanolamine + H+ + tetradecanoate (n-C14:0) | cytosol | 3.1.1.5 | WP_000487682.1 or SEE10_RS38660 | -
Lysophospholipase L1 (2-acylglycerophosphoethanolamine, n-C14:1) | 1-Acyl-sn-glycero-3-phosphoethanolamine (n-C14:1) + H2O → sn-Glycero-3-phosphoethanolamine + H+ + tetradecenoate (n-C14:1) | cytosol | 3.1.1.5 | WP_000487682.1 or SEE10_RS38660 | -
Lysophospholipase L1 (2-acylglycerophosphoethanolamine, n-C16:0) | 1-Acyl-sn-glycero-3-phosphoethanolamine (n-C16:0) + H2O → sn-Glycero-3-phosphoethanolamine + H+ + Hexadecanoate (n-C16:0) | cytosol | 3.1.1.5 | WP_000487682.1 or SEE10_RS38660 | -
Lysophospholipase L1 (2-acylglycerophosphoethanolamine, n-C16:1) | 1-Acyl-sn-glycero-3-phosphoethanolamine (n-C16:1) + H2O → sn-Glycero-3-phosphoethanolamine + H+ + Hexadecenoate (n-C16:1) | cytosol | 3.1.1.5 | WP_000487682.1 or SEE10_RS38660 | -
Lysophospholipase L1 (2-acylglycerophosphoethanolamine, n-C18:0) | 1-Acyl-sn-glycero-3-phosphoethanolamine (n-C18:0) + H2O → sn-Glycero-3-phosphoethanolamine + H+ + octadecanoate (n-C18:0) | cytosol | 3.1.1.5 | SEE10_RS38660 or WP_000487682.1 | -
Lysophospholipase L1 (2-acylglycerophosphoethanolamine, n-C18:1) | 1-Acyl-sn-glycero-3-phosphoethanolamine (n-C18:1) + H2O → sn-Glycero-3-phosphoethanolamine + H+ + octadecenoate (n-C18:1) | cytosol | 3.1.1.5 | SEE10_RS38660 or WP_000487682.1 | -
Lysophospholipase L1 (2-acylglycerophosphoglycerol, n-C12:0) | 1-Acyl-sn-glycero-3-phosphoglycerol (n-C12:0) + H2O → laurate + Glycerophosphoglycerol + H+ | cytosol | 3.1.1.5 | WP_000487682.1 or SEE10_RS38660 | -
Glycerophosphodiester phosphodiesterase (Glycerophosphoglycerol) | Glycerophosphoglycerol + H2O → Glycerol 3-phosphate + Glycerol + H+ | cytosol | 3.1.4.46 | (SEE10_RS44845 or WP_000073555.1 or WP_000858952.1) or SEE10_RS44285 | -
Lysophospholipase L1 (2-acylglycerophosphoglycerol, n-C14:0) | 1-Acyl-sn-glycero-3-phosphoglycerol (n-C14:0) + H2O → Glycerophosphoglycerol + H+ + tetradecanoate (n-C14:0) | cytosol | 3.1.1.5 | SEE10_RS38660 or WP_000487682.1 | -
Lysophospholipase L1 (2-acylglycerophosphoglycerol, n-C14:1) | 1-Acyl-sn-glycero-3-phosphoglycerol (n-C14:1) + H2O → Glycerophosphoglycerol + H+ + tetradecenoate (n-C14:1) | cytosol | 3.1.1.5 | WP_000487682.1 or SEE10_RS38660 | -
Lysophospholipase L1 (2-acylglycerophosphoglycerol, n-C16:0) | 1-Acyl-sn-glycero-3-phosphoglycerol (n-C16:0) + H2O → Glycerophosphoglycerol + H+ + Hexadecanoate (n-C16:0) | cytosol | 3.1.1.5 | WP_000487682.1 or SEE10_RS38660 | -
Lysophospholipase L1 (2-acylglycerophosphoglycerol, n-C16:1) | 1-Acyl-sn-glycero-3-phosphoglycerol (n-C16:1) + H2O → Glycerophosphoglycerol + H+ + Hexadecenoate (n-C16:1) | cytosol | 3.1.1.5 | WP_000487682.1 or SEE10_RS38660 | -
Lysophospholipase L1 (2-acylglycerophosphoglycerol, n-C18:0) | 1-Acyl-sn-glycero-3-phosphoglycerol (n-C18:0) + H2O → Glycerophosphoglycerol + H+ + octadecanoate (n-C18:0) | cytosol | 3.1.1.5 | SEE10_RS38660 or WP_000487682.1 | -
Lysophospholipase L1 (2-acylglycerophosphoglycerol, n-C18:1) | 1-Acyl-sn-glycero-3-phosphoglycerol (n-C18:1) + H2O → Glycerophosphoglycerol + H+ + octadecenoate (n-C18:1) | cytosol | 3.1.1.5 | WP_000487682.1 or SEE10_RS38660 | -
Lysophospholipase L2 (2-acylglycerophosphotidate, n-C12:0) | 2-dodecanoyl-sn-glycerol 3-phosphate + H2O → laurate + Glycerol 3-phosphate + 2 H+ | cytosol | 3.1.1.5 | SEE10_RS38660 or WP_000487682.1 | -
Lysophospholipase L2 (2-acylglycerophosphotidate, n-C14:0) | 2-tetradecanoyl-sn-glycerol 3-phosphate + H2O → Glycerol 3-phosphate + 2 H+ + tetradecanoate (n-C14:0) | cytosol | 3.1.1.5 | WP_000487682.1 or SEE10_RS38660 | -
Lysophospholipase L2 (2-acylglycerophosphotidate, n-C14:1) | 2-tetradec-7-enoyl-sn-glycerol 3-phosphate + H2O → Glycerol 3-phosphate + 2 H+ + tetradecenoate (n-C14:1) | cytosol | 3.1.1.5 | SEE10_RS38660 or WP_000487682.1 | -
Lysophospholipase L2 (2-acylglycerophosphotidate, n-C16:0) | 2-hexadecanoyl-sn-glycerol 3-phosphate + H2O → Glycerol 3-phosphate + 2 H+ + Hexadecanoate (n-C16:0) | cytosol | 3.1.1.5 | WP_000487682.1 or SEE10_RS38660 | -
Lysophospholipase L2 (2-acylglycerophosphotidate, n-C16:1) | 2-hexadec-9-enoyl-sn-glycerol 3-phosphate + H2O → Glycerol 3-phosphate + 2 H+ + Hexadecenoate (n-C16:1) | cytosol | 3.1.1.5 | SEE10_RS38660 or WP_000487682.1 | -
Lysophospholipase L2 (2-acylglycerophosphotidate, n-C18:0) | 2-octadecanoyl-sn-glycerol 3-phosphate + H2O → Glycerol 3-phosphate + 2 H+ + octadecanoate (n-C18:0) | cytosol | 3.1.1.5 | SEE10_RS38660 or WP_000487682.1 | -
Lysophospholipase L2 (2-acylglycerophosphotidate, n-C18:1) | 2-octadec-11-enoyl-sn-glycerol 3-phosphate + H2O → Glycerol 3-phosphate + 2 H+ + octadecenoate (n-C18:1) | cytosol | 3.1.1.5 | WP_000487682.1 or SEE10_RS38660 | -
Lysophospholipase L2 (2-acylglycerophosphoethanolamine, n-C12:0) | 2-Acyl-sn-glycero-3-phosphoethanolamine (n-C12:0) + H2O → laurate + sn-Glycero-3-phosphoethanolamine + H+ | cytosol | 3.1.1.5 | SEE10_RS38660 or WP_000487682.1 | -
Lysophospholipase L2 (2-acylglycerophosphoethanolamine, n-C14:0) | 2-Acyl-sn-glycero-3-phosphoethanolamine (n-C14:0) + H2O → sn-Glycero-3-phosphoethanolamine + H+ + tetradecanoate (n-C14:0) | cytosol | 3.1.1.5 | SEE10_RS38660 or WP_000487682.1 | -
Lysophospholipase L2 (2-acylglycerophosphoethanolamine, n-C14:1) | 2-Acyl-sn-glycero-3-phosphoethanolamine (n-C14:1) + H2O → sn-Glycero-3-phosphoethanolamine + H+ + tetradecenoate (n-C14:1) | cytosol | 3.1.1.5 | SEE10_RS38660 or WP_000487682.1 | -
Lysophospholipase L2 (2-acylglycerophosphoethanolamine, n-C16:0) | 2-Acyl-sn-glycero-3-phosphoethanolamine (n-C16:0) + H2O → sn-Glycero-3-phosphoethanolamine + H+ + Hexadecanoate (n-C16:0) | cytosol | 3.1.1.5 | SEE10_RS38660 or WP_000487682.1 | -
Lysophospholipase L2 (2-acylglycerophosphoethanolamine, n-C16:1) | 2-Acyl-sn-glycero-3-phosphoethanolamine (n-C16:1) + H2O → sn-Glycero-3-phosphoethanolamine + H+ + Hexadecenoate (n-C16:1) | cytosol | 3.1.1.5 | SEE10_RS38660 or WP_000487682.1 | -
Lysophospholipase L2 (2-acylglycerophosphoethanolamine, n-C18:0) | 2-Acyl-sn-glycero-3-phosphoethanolamine (n-C18:0) + H2O → sn-Glycero-3-phosphoethanolamine + H+ + octadecanoate (n-C18:0) | cytosol | 3.1.1.5 | SEE10_RS38660 or WP_000487682.1 | -
Lysophospholipase L2 (2-acylglycerophosphoethanolamine, n-C18:1) | 2-Acyl-sn-glycero-3-phosphoethanolamine (n-C18:1) + H2O → sn-Glycero-3-phosphoethanolamine + H+ + octadecenoate (n-C18:1) | cytosol | 3.1.1.5 | SEE10_RS38660 or WP_000487682.1 | -
Lysophospholipase L2 (2-acylglycerophosphoglycerol, n-C12:0) | 2-Acyl-sn-glycero-3-phosphoglycerol (n-C12:0) + H2O → laurate + Glycerophosphoglycerol + H+ | cytosol | 3.1.1.5 | SEE10_RS38660 or WP_000487682.1 | -
Lysophospholipase L2 (2-acylglycerophosphoglycerol, n-C14:0) | 2-Acyl-sn-glycero-3-phosphoglycerol (n-C14:0) + H2O → Glycerophosphoglycerol + H+ + tetradecanoate (n-C14:0) | cytosol | 3.1.1.5 | WP_000487682.1 or SEE10_RS38660 | -
Lysophospholipase L2 (2-acylglycerophosphoglycerol, n-C14:1) | 2-Acyl-sn-glycero-3-phosphoglycerol (n-C14:1) + H2O → Glycerophosphoglycerol + H+ + tetradecenoate (n-C14:1) | cytosol | 3.1.1.5 | SEE10_RS38660 or WP_000487682.1 | -
Lysophospholipase L2 (2-acylglycerophosphoglycerol, n-C16:0) | 2-Acyl-sn-glycero-3-phosphoglycerol (n-C16:0) + H2O → Glycerophosphoglycerol + H+ + Hexadecanoate (n-C16:0) | cytosol | 3.1.1.5 | SEE10_RS38660 or WP_000487682.1 | -
Lysophospholipase L2 (2-acylglycerophosphoglycerol, n-C16:1) | 2-Acyl-sn-glycero-3-phosphoglycerol (n-C16:1) + H2O → Glycerophosphoglycerol + H+ + Hexadecenoate (n-C16:1) | cytosol | 3.1.1.5 | WP_000487682.1 or SEE10_RS38660 | -
Lysophospholipase L2 (2-acylglycerophosphoglycerol, n-C18:0) | 2-Acyl-sn-glycero-3-phosphoglycerol (n-C18:0) + H2O → Glycerophosphoglycerol + H+ + octadecanoate (n-C18:0) | cytosol | 3.1.1.5 | WP_000487682.1 or SEE10_RS38660 | -
Lysophospholipase L2 (2-acylglycerophosphoglycerol, n-C18:1) | 2-Acyl-sn-glycero-3-phosphoglycerol (n-C18:1) + H2O → Glycerophosphoglycerol + H+ + octadecenoate (n-C18:1) | cytosol | 3.1.1.5 | WP_000487682.1 or SEE10_RS38660 | -
Serine-phosphoethanolamine ethanolaminephosphohydrolase | H2O + Serine phosphoethanolamine ⇌ O-phosphonatoethanaminium(1-) + H+ + L-serine | cytosol | - | SEE10_RS31240 | -
Phosphoethanolamine Cytidyltransferase | CTP + O-phosphonatoethanaminium(1-) + H+ → CDP-ethanolamine(1-) + Diphosphate | cytosol | 2.7.7.14 | SEE10_RS32645 | -
Alkyl Acylglycerol Phosphoethanolamine Transferase | 1-alkyl 2-acylglycerol + CDP-ethanolamine(1-) + H+ → 1-alkyl 2-acylglycerol 3-phosphoethanolamine + CMP + H2O | cytosol | - | WP_000964141.1 or SEE10_RS30020 | -
S-Adenosyl-L-Methionine:Ethanolamine-Phosphate N-Methyltransferase | S-Adenosyl-L-methionine + O-phosphonatoethanaminium(1-) ⇌ N-methylethanolaminium phosphate(1-) + S-Adenosyl-L-homocysteine + H+ | cytosol | 2.1.1.103 | WP_000138962.1 | -
CTP:N-methylethanolamine-phosphate cytidylyltransferase | N-methylethanolaminium phosphate(1-) + CTP + H+ ⇌ CDP-N-methylethanolamine + Diphosphate | cytosol | - | SEE10_RS24810 or WP_000741653.1 | -

Subsystem: Glycerophospholipid metabolism